Transport, periplasmatic in Escherichia coli KTE103 (part 1 of 6)
Subsystem of AGORA2 Escherichia coli KTE103, a genome-scale metabolic model of Escherichia coli KTE103, version 2.01. It holds 1157 reactions.

1. 1,5-Diaminopentane diffusion extracellular to periplasm (15DAPtex)
   1,5-Diaminopentane [extracellular space] <=> 1,5-Diaminopentane [periplasm]

2. Lysine/Cadaverine antiporter, periplasmatic (CADVtpp)
   1,5-Diaminopentane [cytosol] + H+ [periplasm] + L-lysine [periplasm] <=> 1,5-Diaminopentane [periplasm] + H+ [cytosol] + L-lysine [cytosol]

3. L-lysine reversible transport via proton symport, periplasmatic (LYSt2rpp)
   H+ [periplasm] + L-lysine [periplasm] <=> H+ [cytosol] + L-lysine [cytosol]

4. L-lysine transport out via proton antiport (cytoplasm to extracellular), periplasmatic (LYSt3pp)
   H+ [periplasm] + L-lysine [cytosol] => H+ [cytosol] + L-lysine [periplasm]

5. L-lysine diffusion extracellular to periplasm (LYS_Ltex)
   L-lysine [extracellular space] <=> L-lysine [periplasm]

6. 1,5-Diaminopentane (cadaverine) export, periplasmatic (15DAPtpp)
   1,5-Diaminopentane [cytosol] => 1,5-Diaminopentane [periplasm]

7. 1-hydroxy S-ibuprofen-glucuronide diffusion extracellular to periplasm (1HIBUPGLU_Stex)
   1-hydroxy S-ibuprofen-glucuronide [extracellular space] <=> 1-hydroxy S-ibuprofen-glucuronide [periplasm]

8. Glucuronate transport in via proton symport (in),1-hydroxy S-ibuprofen-glucuronide, periplasmatic (1HIBUPGLU_St2pp)
   1-hydroxy S-ibuprofen-glucuronide [periplasm] + H+ [periplasm] => 1-hydroxy S-ibuprofen-glucuronide [cytosol] + H+ [cytosol]

9. beta-glucuronidase reaction product export,1-hydroxy S-ibuprofen, periplasmatic (1HIBUP_Stepp)
   1-hydroxy S-ibuprofen [cytosol] => 1-hydroxy S-ibuprofen [periplasm]

10. 1-hydroxy S-ibuprofen diffusion extracellular to periplasm (1HIBUP_Stex)
   1-hydroxy S-ibuprofen [extracellular space] <=> 1-hydroxy S-ibuprofen [periplasm]

11. 1-OH-midazolam-glucuronide diffusion extracellular to periplasm (1HMDGLUCtex)
   1-OH-midazolam-glucuronide [extracellular space] <=> 1-OH-midazolam-glucuronide [periplasm]

12. Glucuronate transport in via proton symport 1-OH-midazolam-glucuronide, periplasmatic (1HMDGLUCt2pp)
   1-OH-midazolam-glucuronide [periplasm] + H+ [periplasm] => 1-OH-midazolam-glucuronide [cytosol] + H+ [cytosol]

13. beta-glucuronidase reaction product export 1-OH-midazolam, periplasmatic (1OHMDZtepp)
   1-OH-midazolam [cytosol] => 1-OH-midazolam [periplasm]

14. 1-OH-midazolam diffusion extracellular to periplasm (1OHMDZtex)
   1-OH-midazolam [extracellular space] <=> 1-OH-midazolam [periplasm]

15. 2-Dehydro-3-deoxy-D-gluconate diffusion extracellular to periplasm (2DDGLCNtex)
   2-Dehydro-3-deoxy-D-gluconate [extracellular space] <=> 2-Dehydro-3-deoxy-D-gluconate [periplasm]

16. 2-dehydro-3-deoxy-D-gluconate transport via proton symport, reversible, periplasmatic (DDGLCNt2rpp)
   2-Dehydro-3-deoxy-D-gluconate [periplasm] + H+ [periplasm] <=> 2-Dehydro-3-deoxy-D-gluconate [cytosol] + H+ [cytosol]

17. 2-Demethylmenaquinone 8 diffusion extracellular to periplasm (2DMMQ8tex)
   2-Demethylmenaquinone 8 [extracellular space] <=> 2-Demethylmenaquinone 8 [periplasm]

18. 2-Demethylmenaquinone 8 uptake via ABC transporter, periplasmatic (2DMMQ8abcpp)
   2-Demethylmenaquinone 8 [periplasm] + ATP [cytosol] + H2O [cytosol] => 2-Demethylmenaquinone 8 [cytosol] + ADP [cytosol] + H+ [cytosol] + phosphate [cytosol]

19. 2-hydroxy-atorvastatin-acyl-glucuronide diffusion extracellular to periplasm (2HATVACIDGLUCtex)
   2-hydroxy-atorvastatin-acyl-glucuronide [extracellular space] <=> 2-hydroxy-atorvastatin-acyl-glucuronide [periplasm]

20. Glucuronate transport in via proton symport 2-hydroxy-atorvastatin-acyl-glucuronide, periplasmatic (2HATVACIDGLUCt2pp)
   2-hydroxy-atorvastatin-acyl-glucuronide [periplasm] + H+ [periplasm] => 2-hydroxy-atorvastatin-acyl-glucuronide [cytosol] + H+ [cytosol]

21. beta-glucuronidase reaction product export 2-hydroxy-atorvastatin-acid / ortho-hydroxy-atorvastatin acid, periplasmatic (2HATVACIDtepp)
   2-hydroxy-atorvastatin-acid / ortho-hydroxy-atorvastatin acid [cytosol] => 2-hydroxy-atorvastatin-acid / ortho-hydroxy-atorvastatin acid [periplasm]

22. 2-hydroxy-atorvastatin-acid / ortho-hydroxy-atorvastatin acid diffusion extracellular to periplasm (2HATVACIDtex)
   2-hydroxy-atorvastatin-acid / ortho-hydroxy-atorvastatin acid [extracellular space] <=> 2-hydroxy-atorvastatin-acid / ortho-hydroxy-atorvastatin acid [periplasm]

23. 2-hydroxy-atorvastatin-lactone-glucuronide diffusion extracellular to periplasm (2HATVLACGLUCtex)
   2-hydroxy-atorvastatin-lactone-glucuronide [extracellular space] <=> 2-hydroxy-atorvastatin-lactone-glucuronide [periplasm]

24. Glucuronate transport in via proton symport 2-hydroxy-atorvastatin-lactone-glucuronide, periplasmatic (2HATVLACGLUCt2pp)
   2-hydroxy-atorvastatin-lactone-glucuronide [periplasm] + H+ [periplasm] => 2-hydroxy-atorvastatin-lactone-glucuronide [cytosol] + H+ [cytosol]

25. beta-glucuronidase reaction product export 2-hydroxy-atorvastatin-lactone / ortho-hydroxy-atorvastatin lactone, periplasmatic (2HATVLACtepp)
   2-hydroxy-atorvastatin-lactone / ortho-hydroxy-atorvastatin lactone [cytosol] => 2-hydroxy-atorvastatin-lactone / ortho-hydroxy-atorvastatin lactone [periplasm]

26. 2-hydroxy-atorvastatin-lactone / ortho-hydroxy-atorvastatin lactone diffusion extracellular to periplasm (2HATVLACtex)
   2-hydroxy-atorvastatin-lactone / ortho-hydroxy-atorvastatin lactone [extracellular space] <=> 2-hydroxy-atorvastatin-lactone / ortho-hydroxy-atorvastatin lactone [periplasm]

27. 2-hydroxy S-ibuprofen-glucuronide diffusion extracellular to periplasm (2HIBUPGLU_Stex)
   2-hydroxy S-ibuprofen-glucuronide [extracellular space] <=> 2-hydroxy S-ibuprofen-glucuronide [periplasm]

28. Glucuronate transport in via proton symport (in),2-hydroxy S-ibuprofen-glucuronide, periplasmatic (2HIBUPGLU_St2pp)
   2-hydroxy S-ibuprofen-glucuronide [periplasm] + H+ [periplasm] => 2-hydroxy S-ibuprofen-glucuronide [cytosol] + H+ [cytosol]

29. beta-glucuronidase reaction product export,2-hydroxy-S-ibuprofen, periplasmatic (2HIBUP_Stepp)
   2-hydroxy-S-ibuprofen [cytosol] => 2-hydroxy-S-ibuprofen [periplasm]

30. 2-hydroxy-S-ibuprofen diffusion extracellular to periplasm (2HIBUP_Stex)
   2-hydroxy-S-ibuprofen [extracellular space] <=> 2-hydroxy-S-ibuprofen [periplasm]

31. 2-Hydroxyphenylacetate diffusion extracellular to periplasm (2HYOXPLACtex)
   2-Hydroxyphenylacetate [extracellular space] <=> 2-Hydroxyphenylacetate [periplasm]

32. 2-Hydroxyphenylacetate transport in via proton symport reversible, periplasmatic (2HYOXPLACt2rpp)
   2-Hydroxyphenylacetate [periplasm] + H+ [periplasm] <=> 2-Hydroxyphenylacetate [cytosol] + H+ [cytosol]

33. 2-Oxobutanoate diffusion extracellular to periplasm (2OBUTtex)
   2-Oxobutanoate [extracellular space] <=> 2-Oxobutanoate [periplasm]

34. 2-Oxobutanoate transport via proton symport, reversible, periplasmatic (2OBUTt2rpp)
   2-Oxobutanoate [periplasm] + H+ [periplasm] <=> 2-Oxobutanoate [cytosol] + H+ [cytosol]

35. 2-Hydroxy Carbamazepine Glucuronide diffusion extracellular to periplasm (2OH_CBZ_GLCtex)
   2-Hydroxy Carbamazepine Glucuronide [extracellular space] <=> 2-Hydroxy Carbamazepine Glucuronide [periplasm]

36. Glucuronate transport in via proton symport 2-Hydroxy Carbamazepine Glucuronide, periplasmatic (2OH_CBZ_GLCt2pp)
   2-Hydroxy Carbamazepine Glucuronide [periplasm] + H+ [periplasm] => 2-Hydroxy Carbamazepine Glucuronide [cytosol] + H+ [cytosol]

37. beta-glucuronidase reaction product export 2-Hydroxycarbamazepine, periplasmatic (2OH_CBZtepp)
   2-Hydroxycarbamazepine [cytosol] => 2-Hydroxycarbamazepine [periplasm]

38. 2-Hydroxycarbamazepine diffusion extracellular to periplasm (2OH_CBZtex)
   2-Hydroxycarbamazepine [extracellular space] <=> 2-Hydroxycarbamazepine [periplasm]

39. 2-Hydroxymetronidazole Glucuronide diffusion extracellular to periplasm (2OH_MTZ_GLCtex)
   2-Hydroxymetronidazole Glucuronide [extracellular space] <=> 2-Hydroxymetronidazole Glucuronide [periplasm]

40. Glucuronate transport in via proton symport 2-Hydroxymetronidazole Glucuronide, periplasmatic (2OH_MTZ_GLCt2pp)
   2-Hydroxymetronidazole Glucuronide [periplasm] + H+ [periplasm] => 2-Hydroxymetronidazole Glucuronide [cytosol] + H+ [cytosol]

41. beta-glucuronidase reaction product export 2-Hydroxymetronidazole, periplasmatic (2OH_MTZtepp)
   2-Hydroxymetronidazole [cytosol] => 2-Hydroxymetronidazole [periplasm]

42. 2-Hydroxymetronidazole diffusion extracellular to periplasm (2OH_MTZtex)
   2-Hydroxymetronidazole [extracellular space] <=> 2-Hydroxymetronidazole [periplasm]

43. L-dopa diffusion extracellular to periplasm (34DHPHEtex)
   L-dopa [extracellular space] <=> L-dopa [periplasm]

44. L-Dopa/Dopamine antiport, periplasmatic (DOPA34DHPHEtpp)
   L-dopa [periplasm] + Dopamine [cytosol] <=> L-dopa [cytosol] + Dopamine [periplasm]

45. Dopamine diffusion extracellular to periplasm (DOPAtex)
   Dopamine [extracellular space] <=> Dopamine [periplasm]

46. 3-hydroxy S-ibuprofen-glucuronide diffusion extracellular to periplasm (3HIBUPGLU_Stex)
   3-hydroxy S-ibuprofen-glucuronide [extracellular space] <=> 3-hydroxy S-ibuprofen-glucuronide [periplasm]

47. Glucuronate transport in via proton symport (in),3-hydroxy S-ibuprofen-glucuronide, periplasmatic (3HIBUPGLU_St2pp)
   3-hydroxy S-ibuprofen-glucuronide [periplasm] + H+ [periplasm] => 3-hydroxy S-ibuprofen-glucuronide [cytosol] + H+ [cytosol]

48. beta-glucuronidase reaction product export,3-hydroxy S-ibuprofen, periplasmatic (3HIBUP_Stepp)
   3-hydroxy S-ibuprofen [cytosol] => 3-hydroxy S-ibuprofen [periplasm]

49. 3-hydroxy S-ibuprofen diffusion extracellular to periplasm (3HIBUP_Stex)
   3-hydroxy S-ibuprofen [extracellular space] <=> 3-hydroxy S-ibuprofen [periplasm]

50. beta-glucuronidase reaction product export 3-methoxy-acetaminophen, periplasmatic (3MEACMPtepp)
   3-methoxy-acetaminophen [cytosol] => 3-methoxy-acetaminophen [periplasm]

51. 3-methoxy-acetaminophen diffusion extracellular to periplasm (3MEACMPtex)
   3-methoxy-acetaminophen [extracellular space] <=> 3-methoxy-acetaminophen [periplasm]

52. 3-Hydroxy Carbamazepine Glucuronide diffusion extracellular to periplasm (3OH_CBZ_GLCtex)
   3-Hydroxy Carbamazepine Glucuronide [extracellular space] <=> 3-Hydroxy Carbamazepine Glucuronide [periplasm]

53. Glucuronate transport in via proton symport 3-Hydroxy Carbamazepine Glucuronide, periplasmatic (3OH_CBZ_GLCt2pp)
   3-Hydroxy Carbamazepine Glucuronide [periplasm] + H+ [periplasm] => 3-Hydroxy Carbamazepine Glucuronide [cytosol] + H+ [cytosol]

54. beta-glucuronidase reaction product export 3-Hydroxycarbamazepine, periplasmatic (3OH_CBZtepp)
   3-Hydroxycarbamazepine [cytosol] => 3-Hydroxycarbamazepine [periplasm]

55. 3-Hydroxycarbamazepine diffusion extracellular to periplasm (3OH_CBZtex)
   3-Hydroxycarbamazepine [extracellular space] <=> 3-Hydroxycarbamazepine [periplasm]

56. 3-Hydroxydesloratadine Glucuronide diffusion extracellular to periplasm (3OH_DLOR_GLCtex)
   3-Hydroxydesloratadine Glucuronide [extracellular space] <=> 3-Hydroxydesloratadine Glucuronide [periplasm]

57. Glucuronate transport in via proton symport 3-Hydroxydesloratadine Glucuronide, periplasmatic (3OH_DLOR_GLCt2pp)
   3-Hydroxydesloratadine Glucuronide [periplasm] + H+ [periplasm] => 3-Hydroxydesloratadine Glucuronide [cytosol] + H+ [cytosol]

58. beta-glucuronidase reaction product export 3-Hydroxydesloratadine, periplasmatic (3OH_DLORtepp)
   3-Hydroxydesloratadine [cytosol] => 3-Hydroxydesloratadine [periplasm]

59. 3-Hydroxydesloratadine diffusion extracellular to periplasm (3OH_DLORtex)
   3-Hydroxydesloratadine [extracellular space] <=> 3-Hydroxydesloratadine [periplasm]

60. 3-Hydroxy N-Desethylamiodarone Glucuronide (3-Hydroxy_MDEA_Glc) (M15) diffusion extracellular to periplasm (3OH_MDEA_GLCtex)
   3-Hydroxy N-Desethylamiodarone Glucuronide (3-Hydroxy_MDEA_Glc) (M15) [extracellular space] <=> 3-Hydroxy N-Desethylamiodarone Glucuronide (3-Hydroxy_MDEA_Glc) (M15) [periplasm]

61. Glucuronate transport in via proton symport 3-Hydroxy N-Desethylamiodarone Glucuronide (3-Hydroxy_MDEA_Glc) (M15), periplasmatic (3OH_MDEA_GLCt2pp)
   3-Hydroxy N-Desethylamiodarone Glucuronide (3-Hydroxy_MDEA_Glc) (M15) [periplasm] + H+ [periplasm] => 3-Hydroxy N-Desethylamiodarone Glucuronide (3-Hydroxy_MDEA_Glc) (M15) [cytosol] + H+ [cytosol]

62. beta-glucuronidase reaction product export 3-Hydroxy N-Desethylamiodarone (3-Hydroxy_MDEA) (M8), periplasmatic (3OH_MDEAtepp)
   3-Hydroxy N-Desethylamiodarone (3-Hydroxy_MDEA) (M8) [cytosol] => 3-Hydroxy N-Desethylamiodarone (3-Hydroxy_MDEA) (M8) [periplasm]

63. 3-Hydroxy N-Desethylamiodarone (3-Hydroxy_MDEA) (M8) diffusion extracellular to periplasm (3OH_MDEAtex)
   3-Hydroxy N-Desethylamiodarone (3-Hydroxy_MDEA) (M8) [extracellular space] <=> 3-Hydroxy N-Desethylamiodarone (3-Hydroxy_MDEA) (M8) [periplasm]

64. 3-Hydroxymorphinan O-Glucuronide diffusion extracellular to periplasm (3OH_MXN_GLCtex)
   3-Hydroxymorphinan O-Glucuronide [extracellular space] <=> 3-Hydroxymorphinan O-Glucuronide [periplasm]

65. Glucuronate transport in via proton symport 3-Hydroxymorphinan O-Glucuronide, periplasmatic (3OH_MXN_GLCt2pp)
   3-Hydroxymorphinan O-Glucuronide [periplasm] + H+ [periplasm] => 3-Hydroxymorphinan O-Glucuronide [cytosol] + H+ [cytosol]

66. beta-glucuronidase reaction product export 3-Hydroxymorphinan, periplasmatic (3OH_MXNtepp)
   3-Hydroxymorphinan [cytosol] => 3-Hydroxymorphinan [periplasm]

67. 3-Hydroxymorphinan diffusion extracellular to periplasm (3OH_MXNtex)
   3-Hydroxymorphinan [extracellular space] <=> 3-Hydroxymorphinan [periplasm]

68. 4-Aminobutanoate diffusion extracellular to periplasm (4ABUTtex)
   4-Aminobutanoate [extracellular space] <=> 4-Aminobutanoate [periplasm]

69. 4-aminobutyrate reversible transport in via proton symport, irreversible, periplasmatic (ABUTt2pp)
   4-Aminobutanoate [periplasm] + H+ [periplasm] => 4-Aminobutanoate [cytosol] + H+ [cytosol]

70. 4-aminobutyrate/glutamate antiport, periplasmatic (GLUABUTt7pp)
   4-Aminobutanoate [cytosol] + L-glutamate [periplasm] <=> 4-Aminobutanoate [periplasm] + L-glutamate [cytosol]

71. 4-Aminobenzoate diffusion extracellular to periplasm (4ABZtex)
   4-Aminobenzoate [extracellular space] <=> 4-Aminobenzoate [periplasm]

72. 4-aminobenzoic acid transport via proton symport, periplasmatic (4ABZt2pp)
   4-Aminobenzoate [periplasm] + H+ [periplasm] => 4-Aminobenzoate [cytosol] + H+ [cytosol]

73. 4-Dehydroxytempol 1-O-Glucuronide diffusion extracellular to periplasm (4DH_TPNO_1GLCtex)
   4-Dehydroxytempol 1-O-Glucuronide [extracellular space] <=> 4-Dehydroxytempol 1-O-Glucuronide [periplasm]

74. Glucuronate transport in via proton symport 4-Dehydroxytempol 1-O-Glucuronide, periplasmatic (4DH_TPNO_1GLCt2pp)
   4-Dehydroxytempol 1-O-Glucuronide [periplasm] + H+ [periplasm] => 4-Dehydroxytempol 1-O-Glucuronide [cytosol] + H+ [cytosol]

75. beta-glucuronidase reaction product export 4-Dehydroxytempol, periplasmatic (4DH_TPNOtepp)
   4-Dehydroxytempol [cytosol] => 4-Dehydroxytempol [periplasm]

76. 4-Dehydroxytempol diffusion extracellular to periplasm (4DH_TPNOtex)
   4-Dehydroxytempol [extracellular space] <=> 4-Dehydroxytempol [periplasm]

77. 4-OH-midazolam-glucuronide diffusion extracellular to periplasm (4HMDGLUCtex)
   4-OH-midazolam-glucuronide [extracellular space] <=> 4-OH-midazolam-glucuronide [periplasm]

78. Glucuronate transport in via proton symport 4-OH-midazolam-glucuronide, periplasmatic (4HMDGLUCt2pp)
   4-OH-midazolam-glucuronide [periplasm] + H+ [periplasm] => 4-OH-midazolam-glucuronide [cytosol] + H+ [cytosol]

79. beta-glucuronidase reaction product export 4-OH-midazolam, periplasmatic (4OHMDZtepp)
   4-OH-midazolam [cytosol] => 4-OH-midazolam [periplasm]

80. 4-OH-midazolam diffusion extracellular to periplasm (4OHMDZtex)
   4-OH-midazolam [extracellular space] <=> 4-OH-midazolam [periplasm]

81. 4-Hydroxydiclofenac Glucuronide diffusion extracellular to periplasm (4OH_DCF_GLCtex)
   4-Hydroxydiclofenac Glucuronide [extracellular space] <=> 4-Hydroxydiclofenac Glucuronide [periplasm]

82. Glucuronate transport in via proton symport 4-Hydroxydiclofenac Glucuronide, periplasmatic (4OH_DCF_GLCt2pp)
   4-Hydroxydiclofenac Glucuronide [periplasm] + H+ [periplasm] => 4-Hydroxydiclofenac Glucuronide [cytosol] + H+ [cytosol]

83. beta-glucuronidase reaction product export 4-Hydroxydiclofenac, periplasmatic (4OH_DCFtepp)
   4-Hydroxydiclofenac [cytosol] => 4-Hydroxydiclofenac [periplasm]

84. 4-Hydroxydiclofenac diffusion extracellular to periplasm (4OH_DCFtex)
   4-Hydroxydiclofenac [extracellular space] <=> 4-Hydroxydiclofenac [periplasm]

85. 4-Hydroxybenzyl Ketoprofen Glucuronide diffusion extracellular to periplasm (4OH_KP_GLCtex)
   4-Hydroxybenzyl Ketoprofen Glucuronide [extracellular space] <=> 4-Hydroxybenzyl Ketoprofen Glucuronide [periplasm]

86. Glucuronate transport in via proton symport 4-Hydroxybenzyl Ketoprofen Glucuronide, periplasmatic (4OH_KP_GLCt2pp)
   4-Hydroxybenzyl Ketoprofen Glucuronide [periplasm] + H+ [periplasm] => 4-Hydroxybenzyl Ketoprofen Glucuronide [cytosol] + H+ [cytosol]

87. beta-glucuronidase reaction product export 4-Hydroxybenzyl Ketoprofen, periplasmatic (4OH_KPtepp)
   4-Hydroxybenzyl Ketoprofen [cytosol] => 4-Hydroxybenzyl Ketoprofen [periplasm]

88. 4-Hydroxybenzyl Ketoprofen diffusion extracellular to periplasm (4OH_KPtex)
   4-Hydroxybenzyl Ketoprofen [extracellular space] <=> 4-Hydroxybenzyl Ketoprofen [periplasm]

89. 4-Hydroxy Levamisole Glucuronide diffusion extracellular to periplasm (4OH_LEVOLE_GLCtex)
   4-Hydroxy Levamisole Glucuronide [extracellular space] <=> 4-Hydroxy Levamisole Glucuronide [periplasm]

90. Glucuronate transport in via proton symport 4-Hydroxy Levamisole Glucuronide, periplasmatic (4OH_LEVOLE_GLCt2pp)
   4-Hydroxy Levamisole Glucuronide [periplasm] + H+ [periplasm] => 4-Hydroxy Levamisole Glucuronide [cytosol] + H+ [cytosol]

91. beta-glucuronidase reaction product export 4-Hydroxy Levamisole (M1), periplasmatic (4OH_LEVOLEtepp)
   4-Hydroxy Levamisole (M1) [cytosol] => 4-Hydroxy Levamisole (M1) [periplasm]

92. 4-Hydroxy Levamisole (M1) diffusion extracellular to periplasm (4OH_LEVOLEtex)
   4-Hydroxy Levamisole (M1) [extracellular space] <=> 4-Hydroxy Levamisole (M1) [periplasm]

93. 4-Hydroxymethamphetamine Glucuronide diffusion extracellular to periplasm (4OH_METH_GLCtex)
   4-Hydroxymethamphetamine Glucuronide [extracellular space] <=> 4-Hydroxymethamphetamine Glucuronide [periplasm]

94. Glucuronate transport in via proton symport 4-Hydroxymethamphetamine Glucuronide, periplasmatic (4OH_METH_GLCt2pp)
   4-Hydroxymethamphetamine Glucuronide [periplasm] + H+ [periplasm] => 4-Hydroxymethamphetamine Glucuronide [cytosol] + H+ [cytosol]

95. beta-glucuronidase reaction product export 4-Hydroxymethamphetamine, periplasmatic (4OH_METHtepp)
   4-Hydroxymethamphetamine [cytosol] => 4-Hydroxymethamphetamine [periplasm]

96. 4-Hydroxymethamphetamine diffusion extracellular to periplasm (4OH_METHtex)
   4-Hydroxymethamphetamine [extracellular space] <=> 4-Hydroxymethamphetamine [periplasm]

97. 4-Hydroxypropranolol Glucuronide diffusion extracellular to periplasm (4OH_PROPL_GLCtex)
   4-Hydroxypropranolol Glucuronide [extracellular space] <=> 4-Hydroxypropranolol Glucuronide [periplasm]

98. Glucuronate transport in via proton symport 4-Hydroxypropranolol Glucuronide, periplasmatic (4OH_PROPL_GLCt2pp)
   4-Hydroxypropranolol Glucuronide [periplasm] + H+ [periplasm] => 4-Hydroxypropranolol Glucuronide [cytosol] + H+ [cytosol]

99. beta-glucuronidase reaction product export 4-Hydroxypropanolol, periplasmatic (4OH_PROPLtepp)
   4-Hydroxypropanolol [cytosol] => 4-Hydroxypropanolol [periplasm]

100. 4-Hydroxypropanolol diffusion extracellular to periplasm (4OH_PROPLtex)
   4-Hydroxypropanolol [extracellular space] <=> 4-Hydroxypropanolol [periplasm]

101. 4-Hydroxy Triazolam Glucuronide diffusion extracellular to periplasm (4OH_TRZ_GLCtex)
   4-Hydroxy Triazolam Glucuronide [extracellular space] <=> 4-Hydroxy Triazolam Glucuronide [periplasm]

102. Glucuronate transport in via proton symport 4-Hydroxy Triazolam Glucuronide, periplasmatic (4OH_TRZ_GLCt2pp)
   4-Hydroxy Triazolam Glucuronide [periplasm] + H+ [periplasm] => 4-Hydroxy Triazolam Glucuronide [cytosol] + H+ [cytosol]

103. beta-glucuronidase reaction product export 4-Hydroxytriazolam, periplasmatic (4OH_TRZtepp)
   4-Hydroxytriazolam [cytosol] => 4-Hydroxytriazolam [periplasm]

104. 4-Hydroxytriazolam diffusion extracellular to periplasm (4OH_TRZtex)
   4-Hydroxytriazolam [extracellular space] <=> 4-Hydroxytriazolam [periplasm]

105. 4-Hydroxyvoriconazole Glucuronide diffusion extracellular to periplasm (4OH_VCZ_GLCtex)
   4-Hydroxyvoriconazole Glucuronide [extracellular space] <=> 4-Hydroxyvoriconazole Glucuronide [periplasm]

106. Glucuronate transport in via proton symport 4-Hydroxyvoriconazole Glucuronide, periplasmatic (4OH_VCZ_GLCt2pp)
   4-Hydroxyvoriconazole Glucuronide [periplasm] + H+ [periplasm] => 4-Hydroxyvoriconazole Glucuronide [cytosol] + H+ [cytosol]

107. beta-glucuronidase reaction product export 4-Hydroxyvoriconazole, periplasmatic (4OH_VCZtepp)
   4-Hydroxyvoriconazole [cytosol] => 4-Hydroxyvoriconazole [periplasm]

108. 4-Hydroxyvoriconazole diffusion extracellular to periplasm (4OH_VCZtex)
   4-Hydroxyvoriconazole [extracellular space] <=> 4-Hydroxyvoriconazole [periplasm]

109. 5-aminosalicylic acid (Mesalamine) diffusion extracellular to periplasm (5ASAtex)
   5-Aminosalicylic Acid (Mesalamine) [extracellular space] <=> 5-Aminosalicylic Acid (Mesalamine) [periplasm]

110. 5-aminosalicylic acid permease, periplasmatic (5ASAppp)
   5-Aminosalicylic Acid (Mesalamine) [periplasm] <=> 5-Aminosalicylic Acid (Mesalamine) [cytosol]

111. 5-Fluorouracil diffusion extracellular to periplasm (5FURAtex)
   5-Fluorouracil [extracellular space] <=> 5-Fluorouracil [periplasm]

112. 5-Fluorouracil transport via Faciliated Diffusion, periplasmatic (5FURAtpp)
   5-Fluorouracil [periplasm] <=> 5-Fluorouracil [cytosol]

113. 5-Methyltetrahydrofolate diffusion extracellular to periplasm (5MTHFtex)
   5-Methyltetrahydrofolate [extracellular space] <=> 5-Methyltetrahydrofolate [periplasm]

114. 5-hydroxy-fluvastatin-glucuronide diffusion extracellular to periplasm (5OHFVSGLUtex)
   5-hydroxy-fluvastatin-glucuronide [extracellular space] <=> 5-hydroxy-fluvastatin-glucuronide [periplasm]

115. Glucuronate transport in via proton symport 5-hydroxy-fluvastatin-glucuronide, periplasmatic (5OHFVSGLUt2pp)
   5-hydroxy-fluvastatin-glucuronide [periplasm] + H+ [periplasm] => 5-hydroxy-fluvastatin-glucuronide [cytosol] + H+ [cytosol]

116. beta-glucuronidase reaction product export 5-hydroxy-fluvastatin, periplasmatic (5OHFVStepp)
   5-hydroxy-fluvastatin [cytosol] => 5-hydroxy-fluvastatin [periplasm]

117. 5-hydroxy-fluvastatin diffusion extracellular to periplasm (5OHFVStex)
   5-hydroxy-fluvastatin [extracellular space] <=> 5-hydroxy-fluvastatin [periplasm]

118. 5-Hydroxy-Sulfapyridine-O-Glucuronide diffusion extracellular to periplasm (5OH_SULFP_GLCtex)
   5-Hydroxy-Sulfapyridine-O-Glucuronide [extracellular space] <=> 5-Hydroxy-Sulfapyridine-O-Glucuronide [periplasm]

119. Glucuronate transport in via proton symport 5-Hydroxy-Sulfapyridine-O-Glucuronide, periplasmatic (5OH_SULFP_GLCt2pp)
   5-Hydroxy-Sulfapyridine-O-Glucuronide [periplasm] + H+ [periplasm] => 5-Hydroxy-Sulfapyridine-O-Glucuronide [cytosol] + H+ [cytosol]

120. beta-glucuronidase reaction product export 5-Hydroxy-Sulfapyridine, periplasmatic (5OH_SULFPtepp)
   5-Hydroxy-Sulfapyridine [cytosol] => 5-Hydroxy-Sulfapyridine [periplasm]

121. 5-Hydroxy-Sulfapyridine diffusion extracellular to periplasm (5OH_SULFPtex)
   5-Hydroxy-Sulfapyridine [extracellular space] <=> 5-Hydroxy-Sulfapyridine [periplasm]

122. 6-beta-OH-gliclazide-glucuronide diffusion extracellular to periplasm (6BHGLZGLCtex)
   6-beta-OH-gliclazide-glucuronide [extracellular space] <=> 6-beta-OH-gliclazide-glucuronide [periplasm]

123. Glucuronate transport in via proton symport 6-beta-OH-gliclazide-glucuronide, periplasmatic (6BHGLZGLCt2pp)
   6-beta-OH-gliclazide-glucuronide [periplasm] + H+ [periplasm] => 6-beta-OH-gliclazide-glucuronide [cytosol] + H+ [cytosol]

124. beta-glucuronidase reaction product export 6-beta-OH-gliclazide, periplasmatic (6BHGLZtepp)
   6-beta-OH-gliclazide [cytosol] => 6-beta-OH-gliclazide [periplasm]

125. 6-beta-OH-gliclazide diffusion extracellular to periplasm (6BHGLZtex)
   6-beta-OH-gliclazide [extracellular space] <=> 6-beta-OH-gliclazide [periplasm]

126. 6-hydroxy-fluvastatin-glucuronide diffusion extracellular to periplasm (6OHFVSGLUtex)
   6-hydroxy-fluvastatin-glucuronide [extracellular space] <=> 6-hydroxy-fluvastatin-glucuronide [periplasm]

127. Glucuronate transport in via proton symport 6-hydroxy-fluvastatin-glucuronide, periplasmatic (6OHFVSGLUt2pp)
   6-hydroxy-fluvastatin-glucuronide [periplasm] + H+ [periplasm] => 6-hydroxy-fluvastatin-glucuronide [cytosol] + H+ [cytosol]

128. beta-glucuronidase reaction product export 6-hydroxy-fluvastatin, periplasmatic (6OHFVStepp)
   6-hydroxy-fluvastatin [cytosol] => 6-hydroxy-fluvastatin [periplasm]

129. 6-hydroxy-fluvastatin diffusion extracellular to periplasm (6OHFVStex)
   6-hydroxy-fluvastatin [extracellular space] <=> 6-hydroxy-fluvastatin [periplasm]

130. 7-Aminoclonazepam diffusion extracellular to periplasm (7A_CZPtex)
   7-Aminoclonazepam [extracellular space] <=> 7-Aminoclonazepam [periplasm]

131. 7-beta-OH-gliclazide-glucuronide diffusion extracellular to periplasm (7BHGLZGLCtex)
   7-beta-OH-gliclazide-glucuronide [extracellular space] <=> 7-beta-OH-gliclazide-glucuronide [periplasm]

132. Glucuronate transport in via proton symport (in),7-beta-OH-gliclazide-glucuronide, periplasmatic (7BHGLZGLCt2pp)
   7-beta-OH-gliclazide-glucuronide [periplasm] + H+ [periplasm] => 7-beta-OH-gliclazide-glucuronide [cytosol] + H+ [cytosol]

133. beta-glucuronidase reaction product export,7-beta-OH-gliclazide, periplasmatic (7BHGLZtepp)
   7-beta-OH-gliclazide [cytosol] => 7-beta-OH-gliclazide [periplasm]

134. 7-beta-OH-gliclazide diffusion extracellular to periplasm (7BHGLZtex)
   7-beta-OH-gliclazide [extracellular space] <=> 7-beta-OH-gliclazide [periplasm]

135. 7-Dehydrochenodeoxycholate diffusion extracellular to periplasm (7DHCDCHOLtex)
   7-Dehydrochenodeoxycholate [extracellular space] <=> 7-Dehydrochenodeoxycholate [periplasm]

136. 3alpha,12alpha-Dihydroxy-7-oxo-5beta-cholanate diffusion extracellular to periplasm (7OCHOLATEtex)
   3alpha,12alpha-Dihydroxy-7-oxo-5beta-cholanate [extracellular space] <=> 3alpha,12alpha-Dihydroxy-7-oxo-5beta-cholanate [periplasm]

137. Bile acid transport, 7-Dehydrocholate, periplasmatic (BIACt4pp)
   3alpha,12alpha-Dihydroxy-7-oxo-5beta-cholanate [periplasm] + H+ [periplasm] <=> 3alpha,12alpha-Dihydroxy-7-oxo-5beta-cholanate [cytosol] + H+ [cytosol]

138. 7-hydroxy-Efavirenz Glucuronide diffusion extracellular to periplasm (7OH_EFV_GLCtex)
   7-hydroxy-Efavirenz Glucuronide [extracellular space] <=> 7-hydroxy-Efavirenz Glucuronide [periplasm]

139. Glucuronate transport in via proton symport 7-hydroxy-Efavirenz Glucuronide, periplasmatic (7OH_EFV_GLCt2pp)
   7-hydroxy-Efavirenz Glucuronide [periplasm] + H+ [periplasm] => 7-hydroxy-Efavirenz Glucuronide [cytosol] + H+ [cytosol]

140. beta-glucuronidase reaction product export 7-hydroxy-Efavirenz, periplasmatic (7OH_EFVtepp)
   7-hydroxy-Efavirenz [cytosol] => 7-hydroxy-Efavirenz [periplasm]

141. 7-hydroxy-Efavirenz diffusion extracellular to periplasm (7OH_EFVtex)
   7-hydroxy-Efavirenz [extracellular space] <=> 7-hydroxy-Efavirenz [periplasm]

142. 8,14-Dihydroxyefavirenz Glucuronide diffusion extracellular to periplasm (814DIOH_EFV_GLCtex)
   8,14-Dihydroxyefavirenz Glucuronide [extracellular space] <=> 8,14-Dihydroxyefavirenz Glucuronide [periplasm]

143. Glucuronate transport in via proton symport 8 14-Dihydroxyefavirenz Glucuronide, periplasmatic (814DIOH_EFV_GLCt2pp)
   8,14-Dihydroxyefavirenz Glucuronide [periplasm] + H+ [periplasm] => 8,14-Dihydroxyefavirenz Glucuronide [cytosol] + H+ [cytosol]

144. beta-glucuronidase reaction product export 8 14-Dihydroxyefavirenz, periplasmatic (814DIOH_EFVtepp)
   8,14-Dihydroxyefavirenz [cytosol] => 8,14-Dihydroxyefavirenz [periplasm]

145. 8,14-Dihydroxyefavirenz diffusion extracellular to periplasm (814DIOH_EFVtex)
   8,14-Dihydroxyefavirenz [extracellular space] <=> 8,14-Dihydroxyefavirenz [periplasm]

146. 8-hydroxy-Efavirenz Glucuronide diffusion extracellular to periplasm (8OH_EFV_GLCtex)
   8-hydroxy-Efavirenz Glucuronide [extracellular space] <=> 8-hydroxy-Efavirenz Glucuronide [periplasm]

147. Glucuronate transport in via proton symport 8-hydroxy-Efavirenz Glucuronide, periplasmatic (8OH_EFV_GLCt2pp)
   8-hydroxy-Efavirenz Glucuronide [periplasm] + H+ [periplasm] => 8-hydroxy-Efavirenz Glucuronide [cytosol] + H+ [cytosol]

148. beta-glucuronidase reaction product export 8-hydroxy-Efavirenz, periplasmatic (8OH_EFVtepp)
   8-hydroxy-Efavirenz [cytosol] => 8-hydroxy-Efavirenz [periplasm]

149. 8-hydroxy-Efavirenz diffusion extracellular to periplasm (8OH_EFVtex)
   8-hydroxy-Efavirenz [extracellular space] <=> 8-hydroxy-Efavirenz [periplasm]

150. N-Acetyl-5-Aminosalicylic Acid permease, periplasmatic (AC5ASAppp)
   N-Acetyl-5-Aminosalicylic Acid [cytosol] <=> N-Acetyl-5-Aminosalicylic Acid [periplasm]

151. N-Acetyl-5-Aminosalicylic Acid diffusion extracellular to periplasm (AC5ASAtex)
   N-Acetyl-5-Aminosalicylic Acid [extracellular space] <=> N-Acetyl-5-Aminosalicylic Acid [periplasm]

152. acetoacetate diffusion extracellular to periplasm (ACACtex)
   Acetoacetate [extracellular space] <=> Acetoacetate [periplasm]

153. Acetoacetate Transport via Proton Symport, periplasmatic (ACACt2pp)
   Acetoacetate [periplasm] + H+ [periplasm] <=> Acetoacetate [cytosol] + H+ [cytosol]

154. acetaldehyde diffusion extracellular to periplasm (ACALDtex)
   Acetaldehyde [extracellular space] <=> Acetaldehyde [periplasm]

155. Acetaldehyde Reversible Transport, periplasmatic (ACALDtpp)
   Acetaldehyde [periplasm] <=> Acetaldehyde [cytosol]

156. N-acetyl-D-glucosamine diffusion extracellular to periplasm (ACGAMtex)
   N-acetyl-D-glucosamine [extracellular space] <=> N-acetyl-D-glucosamine [periplasm]

157. N-Acetyl-D-glucosamine transport via PEP:Pyr PTS, periplasmatic (ACGAptspp)
   N-acetyl-D-glucosamine [periplasm] + Phosphoenolpyruvate [cytosol] => N-acetyl-D-glucosamine 6-phosphate(2-) [cytosol] + Pyruvate [cytosol]

158. N-Acetylisoniazid permease, periplasmatic (ACISNZDppp)
   N-Acetylisoniazid [cytosol] <=> N-Acetylisoniazid [periplasm]

159. N-Acetylisoniazid diffusion extracellular to periplasm (ACISNZDtex)
   N-Acetylisoniazid [extracellular space] <=> N-Acetylisoniazid [periplasm]

160. Acetaminophen glucuronide diffusion extracellular to periplasm (ACMPGLUtex)
   Acetaminophen glucuronide [extracellular space] <=> Acetaminophen glucuronide [periplasm]

161. Glucuronate transport in via proton symport Acetaminophen glucuronide, periplasmatic (ACMPGLUt2pp)
   Acetaminophen glucuronide [periplasm] + H+ [periplasm] => Acetaminophen glucuronide [cytosol] + H+ [cytosol]

162. Acetaminophen Glucuronide diffusion extracellular to periplasm (ACMP_GLCtex)
   Acetaminophen Glucuronide [extracellular space] <=> Acetaminophen Glucuronide [periplasm]

163. Glucuronate transport in via proton symport Acetaminophen Glucuronide, periplasmatic (ACMP_GLCt2pp)
   Acetaminophen Glucuronide [periplasm] + H+ [periplasm] => Acetaminophen Glucuronide [cytosol] + H+ [cytosol]

164. beta-glucuronidase reaction product export Acetaminophen, periplasmatic (ACMPtepp)
   acetaminophen/ paracetamol [cytosol] => acetaminophen/ paracetamol [periplasm]

165. acetaminophen/ paracetamol diffusion extracellular to periplasm (ACMPtex)
   acetaminophen/ paracetamol [extracellular space] <=> acetaminophen/ paracetamol [periplasm]

166. Acetyl 4-Aminobenzoylglycine Glucuronide diffusion extracellular to periplasm (AC_AMN_B_GLY_GLCtex)
   Acetyl 4-Aminobenzoylglycine Glucuronide [extracellular space] <=> Acetyl 4-Aminobenzoylglycine Glucuronide [periplasm]

167. Glucuronate transport in via proton symport Acetyl 4-Aminobenzoylglycine Glucuronide, periplasmatic (AC_AMN_B_GLY_GLCt2pp)
   Acetyl 4-Aminobenzoylglycine Glucuronide [periplasm] + H+ [periplasm] => Acetyl 4-Aminobenzoylglycine Glucuronide [cytosol] + H+ [cytosol]

168. beta-glucuronidase reaction product export Acetyl 4-Aminobenzoylglycine, periplasmatic (AC_AMN_B_GLYtepp)
   Acetyl 4-Aminobenzoylglycine [cytosol] => Acetyl 4-Aminobenzoylglycine [periplasm]

169. Acetyl 4-Aminobenzoylglycine diffusion extracellular to periplasm (AC_AMN_B_GLYtex)
   Acetyl 4-Aminobenzoylglycine [extracellular space] <=> Acetyl 4-Aminobenzoylglycine [periplasm]

170. acetate diffusion extracellular to periplasm (ACtex)
   Acetate [extracellular space] <=> Acetate [periplasm]

171. acetate transporter, periplasmatic (ACtrpp)
   Acetate [periplasm] <=> Acetate [cytosol]

172. Adenosine diffusion extracellular to periplasm (ADNtex)
   Adenosine [extracellular space] <=> Adenosine [periplasm]

173. Adenosine Transport Cnt3, periplasmatic (ADNCNT3tcpp)
   Adenosine [periplasm] + H+ [periplasm] <=> Adenosine [cytosol] + H+ [cytosol]

174. Adenosylcobalamin diffusion extracellular to periplasm (ADOCBLtex)
   Adenosylcobalamin [extracellular space] <=> Adenosylcobalamin [periplasm]

175. Adenosylcobalamin transport via ABC system, periplasmatic (ADOCBLabcpp)
   Adenosylcobalamin [periplasm] + ATP [cytosol] + H2O [cytosol] => Adenosylcobalamin [cytosol] + ADP [cytosol] + H+ [cytosol] + phosphate [cytosol]

176. Release of B12 by SIMPle Diffusion, periplasmatic (CBLTDepp)
   Adenosylcobalamin [cytosol] => Adenosylcobalamin [periplasm]

177. 2-Oxoglutarate diffusion extracellular to periplasm (AKGtex)
   2-Oxoglutarate [extracellular space] <=> 2-Oxoglutarate [periplasm]

178. 2-oxoglutarate reversible transport via symport, periplasmatic (AKGt2rpp)
   2-Oxoglutarate [periplasm] + H+ [periplasm] <=> 2-Oxoglutarate [cytosol] + H+ [cytosol]